One subsystem of all_models_refined (auz107/DS_Lab), a genome-scale metabolic model of Pseudomonas aeruginosa: 8 reactions and 19 genes.

1. succinate dehydrogenase, EC 1.3.5.1
   FAD + Succinate <=> FADH2 + Fumarate  (cytosol)
   Genes: sdhC [PA1581] and sdhD [PA1582] and sdhA [PA1583] and sdhB [PA1584]

2. fumarase, EC 4.2.1.2
   Fumarate + H2O <=> L-Malate  (cytosol)
   Genes: fumC2 [PA0854] or fumC1 [PA4470] or PA4333

3. Malate dehydrogenase (ubiquinone 8 as acceptor)
   L-Malate + Ubiquinone-8 => Oxaloacetate + Ubiquinol-8  (cytosol)
   Genes: mqoA [PA3452] or mqoB [PA4640]

4. citrate synthase, EC 2.3.3.1, 2.3.3.16, 2.3.3.3
   Acetyl-CoA + H2O + Oxaloacetate => Citrate + CoA + H+  (cytosol)
   Genes: prpC [PA0795] or gltA [PA1580]

5. aconitase, EC 4.2.1.3
   Citrate <=> Isocitrate  (cytosol)
   Genes: acnB [PA1787] or acnA [PA1562]

6. isocitrate dehydrogenase (NADP)
   Isocitrate + NADP+ <=> 2-Oxoglutarate + CO2 + NADPH  (cytosol)
   Genes: icd [PA2623]

7. 2-oxoglutarate dehydrogenase
   2-Oxoglutarate + CoA + NAD+ => CO2 + NADH + Succinyl-CoA  (cytosol)
   Genes: lpd3 [PA4829] and sucA [PA1585] and sucB [PA1586]

8. succinyl-CoA synthetase (ADP-forming), EC 6.2.1.5
   ATP + CoA + Succinate <=> ADP + Phosphate + Succinyl-CoA  (cytosol)
   Genes: sucC [PA1588] and sucD [PA1589]

Subsystem: Citrate Cycle (TCA)